Polyprenyl Metabolism in an organism or community that the file does not name
Subsystem of SRR9275515.asm1 (Gibbons-Lab/2021_microbiome_course_data), a genome-scale metabolic model of an organism or community that the file does not name. It holds 8 reactions and 3 genes.
The model file names no subsystems; reactions are grouped by the subsystem or pathway that their identifiers have in BiGG, VMH, KEGG or MetaCyc, so a group may be only a fragment of its pathway.

1. HMEDS
   2-C-methyl-D-erythritol 2,4-cyclodiphosphate + 2 Reduced ferredoxin → 2 Oxidized ferredoxin + H2O + Hmbpp c  (cytosol)
   Genes: k141_27_251

2. HMEDR
   2 H+ + Hmbpp c + NADH → H2O + Isopentenyl diphosphate + NAD+  (cytosol)
   Genes: k141_27_141

3. DCPDPS
   Farnesyl diphosphate + 7 Isopentenyl diphosphate → (E,E,E,E,E,E,E,Z,Z) Decaprenyl diphosphate + 7 Diphosphate  (cytosol)

4. UDPDPS2
   (E,E,E,E,E,E,E,Z,Z) Decaprenyl diphosphate + Isopentenyl diphosphate + H+ → Diphosphate + Undecaprenyl diphosphate  (cytosol)
   Genes: k141_27_248

5. Decaprenyl synthase (DPPS), EC 2.5.1.91
   Farnesyl diphosphate + 7 Isopentenyl diphosphate → All trans Decaprenyl diphosphate + 7 Diphosphate  (cytosol)
   Genes: k141_27_248

6. Undecaprenyl-diphosphate synthase (UDPDPS)
   All trans Decaprenyl diphosphate + Isopentenyl diphosphate + H+ → Diphosphate + Undecaprenyl diphosphate  (cytosol)
   Genes: k141_27_248

7. IPDPUDCT
   Geranylgeranyl diphosphate + 7 Isopentenyl diphosphate + H+ → 7 Diphosphate + Undecaprenyl diphosphate  (cytosol)
   Genes: k141_27_248

8. 2C-methyl-D-erythritol 2,4 cyclodiphosphate dehydratase (MECDPDH)
   2-C-methyl-D-erythritol 2,4-cyclodiphosphate + H+ → 1-hydroxy-2-methyl-2-(E)-butenyl 4-diphosphate + H2O  (cytosol)
   Genes: k141_27_251